rk_C_griseus (natJimenez/eukaryo_methods): Butanoate metabolism
Organism: an organism or community that the file does not name
4 reactions and 6 genes.
The model file names no subsystems; reactions are grouped by the subsystem or pathway that their identifiers have in BiGG, VMH, KEGG or MetaCyc, so a group may be only a fragment of its pathway.

reaction | equation | compartment | EC | gene rule | PMID
MNXR147173: Butanoate:CoA ligase (AMP-forming) | ATP + CoA + Butanoic acid <=> Diphosphate + AMP + Butanoyl-CoA | system | 6.2.1.2 | EGW14933.1 or EGW15287.1 or EGW12683.1 | -
MNXR95136: Acetoacetate:CoA ligase (AMP-forming) | ATP + CoA + Acetoacetate <=> Diphosphate + AMP + Acetoacetyl-CoA | system | 6.2.1.16 | EGV99221.1 | -
MNXR100626: 2-Hydroxyglutarate:(acceptor) 2-oxidoreductase | FAD + 2-Hydroxyglutarate <=> 2-Oxoglutarate + FADH2 | system | 1.1.99.2 | EGW14422.1 | -
MNXR145015: 4-hydroxybutanoate:NADP+ oxidoreductase | NADP+ + 4-Hydroxybutanoic acid <=> NADPH + H+ + Succinate semialdehyde | system | 1.1.1.- | EGW05580.1 | -